One subsystem of myb71 (jotech/gapseq), a genome-scale metabolic model of an organism or community that the file does not name: 3 reactions and 3 genes.

1. Succinyl-CoA:glycine C-succinyl-transferase(decarboxylating), EC 2.3.1.37
   H+ + Glycine + Succinyl-CoA -> CO2 + 5-Aminolevulinate + CoA  (cytosol)
   Genes: MYb71_1_348 or MYb71_3_147 or MYb71_3_84

2. Succinyl-CoA:glycine C-succinyl-transferase(decarboxylating), EC 2.3.1.37
   Glycine + Succinyl-CoA <-> CoA + 2-Amino-3-oxoadipate  (cytosol)
   Genes: MYb71_1_348 or MYb71_3_147 or MYb71_3_84

3. Succinyl-CoA:glycine C-succinyl-transferase(decarboxylating), EC 2.3.1.37
   H+ + 2-Amino-3-oxoadipate -> CO2 + 5-Aminolevulinate  (cytosol)
   Genes: MYb71_1_348 or MYb71_3_147 or MYb71_3_84

Genes: MYb71_1_348, MYb71_3_147, MYb71_3_84

Subsystem: 2-amino-3-hydroxycyclopent-2-enone biosynthesis